# Protein export - Acinetobacter baumannii AYE
KEGG pathway aby03060
Organism: Acinetobacter baumannii AYE (Prokaryotes > Bacteria > other Gammaproteobacteria > Acinetobacter)
Derived from the reference map by orthology, which does not show that the pathway is active here.
Class: Genetic Information Processing > Folding, sorting and degradation

[Genes]
secY (ABAYE0428): secretion protein [K03076]
secE (ABAYE3495): preprotein translocase IISP family, membrane subunit [K03073]
secG (ABAYE3442): preprotein translocase IISP family, auxillary membrane component [K03075]
secD (ABAYE0526): preprotein translocase, IISP family, part of the channel [K03072]
secF (ABAYE0525): preprotein translocase, IISP family, membrane subunit [K03074]
ABAYE0527: putative SecYEG protein translocase auxillary subunit (YajC) [K03210]
oxaA (ABAYE3900): Inner membrane protein (IMP) integration factor; binds TM regions of nascent IMPs; required for Sec-independent IMP integration; associated with the Sec translocase [K03217]
secA (ABAYE0620): preprotein translocase, secretion protein of IISP family [K03070; EC 7.4.2.8]
secB (ABAYE3257): molecular chaperone in protein export [K03071]
ffh (ABAYE3017): 4.5S-RNP protein, GTP binding export factor, part of signal recognition particle with 4.5 RNA [K03106; EC 3.6.5.4]
ABAYEmisc_RNA_2: SRP_bact [K01983]
ftsY (ABAYE1631): cell division protein [K03110]
tatA (ABAYE3298): Sec-independent protein translocase protein [K03116]
tatB (ABAYE3299): Sec-independent protein translocase protein [K03117]
tatC (ABAYE3300): Sec-independent protein translocase protein [K03118]
lepB (ABAYE0939): leader peptidase (signal peptidase I), serine protease [K03100; EC 3.4.21.89]
lspA (ABAYE3558): prolipoprotein signal peptidase (SPase II) [K03101; EC 3.4.23.36]
lspA (ABAYE3651): prolipoprotein signal peptidase (SPase II) [K03101; EC 3.4.23.36]
lspA (ABAYE3853): prolipoprotein signal peptidase (Signal peptidase II.) [K03101; EC 3.4.23.36]
